PR_RA_Cellulose (itsamit/BovineGut): Tyrosine metabolism
Organism: an organism or community that the file does not name
3 reactions and 4 genes.
The model file names no subsystems; reactions are grouped by the subsystem or pathway that their identifiers have in BiGG, VMH, KEGG or MetaCyc, so a group may be only a fragment of its pathway.

1. 3,4-Dihydroxyphenylethyleneglycol:NAD+ oxidoreductase, EC 1.1.1.1
   3,4-Dihydroxyphenylethyleneglycol + NAD <-> 3,4-Dihydroxymandelaldehyde + NADH + H+  (c0ra)
   Genes: fig|6666666.1104744.peg.3680 or fig|6666666.1104744.peg.3371 or fig|6666666.1104744.peg.3437

2. L-tyrosine phenol-lyase (deaminating; pyruvate-forming), EC 4.1.99.2
   H2O + L-Tyrosine -> NH3 + Pyruvate + Phenol  (c0ra)

3. S-Adenosyl-L-methionine:tyramine N-methyltransferase, EC 2.1.1.27
   Tyramine + S-Adenosyl-L-methionine <-> N-Methyltyramine + S-Adenosyl-homocysteine + H+  (c0pr)
   Genes: fig|6666666.670881.peg.1148

Genes: fig|6666666.1104744.peg.3680, fig|6666666.1104744.peg.3371, fig|6666666.1104744.peg.3437, fig|6666666.670881.peg.1148